Glycine, serine and threonine metabolism in an organism or community that the file does not name
Subsystem of SRR9222247.asm1 (Gibbons-Lab/2021_microbiome_course_data), a genome-scale metabolic model of an organism or community that the file does not name. It holds 6 reactions and 6 genes.
The model file names no subsystems; reactions are grouped by the subsystem or pathway that their identifiers have in BiGG, VMH, KEGG or MetaCyc, so a group may be only a fragment of its pathway.

- Choline + NADP+ → Betaine aldehyde + H+ + NADPH in the cytosol. CHOLD3, encoded by k79_46_67 or k79_64_92.
- Betaine aldehyde + H2O + NAD+ → Glycine betaine + 2 H+ + NADH in the cytosol. Betaine-aldehyde dehydrogenase (EC 1.2.1.8), encoded by k79_78_63. Rhea 15305, 15306; KEGG R02565; MetaNetX MNXR96237.
- L-Serine → 2-aminoprop-2-enoate + H2O + H+ in the cytosol. SERDA, encoded by k79_115_41.
- 2-aminoprop-2-enoate + H2O + H+ → Ammonium + Pyruvate in the cytosol. APDH, no gene assigned.
- L-Serine ⇌ D-Serine in the cytosol. Serine racemase (EC 5.1.1.10, 5.1.1.18), encoded by k79_31_17. Rhea 10980, 10981; KEGG R00589; MetaNetX MNXR104348.
- L-Serine → H+ + Ammonia + Pyruvate in the cytosol. L-serine ammonia-lyase (EC 4.3.1.15, 4.3.1.17, 4.3.1.19), encoded by k79_75_15. Rhea 19169, 19170; KEGG R00220, R00223; MetaNetX MNXR104339.